# Cardiolipin Biosynthesis CL(i-14:0/a-13:0/a-25:0/i-15:0)[rac] (SMP0358566)

Organism: Homo sapiens
Category: Metabolite Pathway / Metabolic

## Description
Cardiolipin (CL) is an important component of the inner mitochondrial membrane where it constitutes about 20% of the total lipid composition. It is essential for the optimal function of numerous enzymes that are involved in mitochondrial energy metabolism (Wikipedia). Cardiolipin biosynthesis occurs mainly in the mitochondria, but there also exists an alternative synthesis route for CDP-diacylglycerol that takes place in the endoplasmic reticulum. This second route may supplement this pathway. All membrane-localized enzymes are coloured dark green in the image. First, dihydroxyacetone phosphate (or glycerone phosphate) from glycolysis is used by the cytosolic enzyme glycerol-3-phosphate dehydrogenase [NAD(+)] to synthesize sn-glycerol 3-phosphate. Second, the mitochondrial outer membrane enzyme glycerol-3-phosphate acyltransferase esterifies an acyl-group to the sn-1 position of sn-glycerol 3-phosphate to form 1-acyl-sn-glycerol 3-phosphate (lysophosphatidic acid or LPA). Third, the enzyme 1-acyl-sn-glycerol-3-phosphate acyltransferase converts LPA into phosphatidic acid (PA or 1,2-diacyl-sn-glycerol 3-phosphate) by esterifying an acyl-group to the sn-2 position of the glycerol backbone. PA is then transferred to the inner mitochondrial membrane to continue cardiolipin synthesis. Fourth, magnesium-dependent phosphatidate cytidylyltransferase catalyzes the conversion of PA into CDP-diacylglycerol. Fifth, CDP-diacylglycerol--glycerol-3-phosphate 3-phosphatidyltransferase synthesizes phosphatidylglycerophosphate (PGP). Sixth, phosphatidylglycerophosphatase and protein-tyrosine phosphatase dephosphorylates PGP to form phosphatidylglycerol (PG). Last, cardiolipin synthase catalyzes the synthesis of cardiolipin by transferring a phosphatidyl group from a second CDP-diacylglycerol to PG. It requires a divalent metal cation cofactor.

## Proteins
Glycerol-3-phosphate dehydrogenase [NAD(+)], cytoplasmic (GPD1, P21695); 1-Acyl-sn-glycerol-3-phosphate acyltransferase epsilon (AGPAT5, Q9NUQ2); Phosphatidate cytidylyltransferase 2 (CDS2, O95674); CDP-diacylglycerol--glycerol-3-phosphate 3-phosphatidyltransferase, mitochondrial (PGS1, Q32NB8); Phosphatidylglycerophosphatase and protein-tyrosine phosphatase 1 (PTPMT1, Q8WUK0); Cardiolipin synthase (CRLS1, Q9UJA2); Glycerol-3-phosphate acyltransferase

## Genes in the diagram
GPAM

## Metabolites
Anteisotridecanoyl-CoA; CDP-DG(a-25:0/i-15:0); CDP-DG(i-14:0/a-13:0); Coenzyme A; Cytidine monophosphate; Cytidine triphosphate; Dihydroxyacetone phosphate; Glycerol 3-phosphate; Hydrogen Ion; Isotetradecanoyl-CoA; LysoPA(i-14:0/0:0); NAD; NADH; PA(i-14:0/a-13:0); PG(16:0/16:0); PGP(i-14:0/a-13:0); Phosphate; Pyrophosphate; Water

## Reactions among these elements
1. Dihydroxyacetone phosphate + NADH => Glycerol 3-phosphate + NAD; catalysed by Glycerol-3-phosphate dehydrogenase [NAD(+)], cytoplasmic (GPD1)
2. Isotetradecanoyl-CoA + Glycerol 3-phosphate => Coenzyme A + LysoPA(i-14:0/0:0); catalysed by Glycerol-3-phosphate acyltransferase (GPAM)
3. LysoPA(i-14:0/0:0) + Anteisotridecanoyl-CoA => PA(i-14:0/a-13:0) + Coenzyme A; catalysed by 1-Acyl-sn-glycerol-3-phosphate acyltransferase epsilon (AGPAT5)
4. Cytidine triphosphate + PA(i-14:0/a-13:0) => Pyrophosphate + CDP-DG(i-14:0/a-13:0); catalysed by Phosphatidate cytidylyltransferase 2 (CDS2)
5. CDP-DG(i-14:0/a-13:0) + Glycerol 3-phosphate => PGP(i-14:0/a-13:0) + Cytidine monophosphate; catalysed by CDP-diacylglycerol--glycerol-3-phosphate 3-phosphatidyltransferase, mitochondrial (PGS1)

## References
PMID 16678169, PMID 21173190, PMID 22409430, PMID 16460752, PMID 24549054, PMID 7772607, PMID 14702039, PMID 17974005